One subsystem of Stanieria-Cyanosphaera (paromita98/RECONSTRUCTION-OF-GENOME-SCALE-METABOLIC-MODEL), a genome-scale metabolic model of Stanieria cyanosphaera: 4 reactions and 3 genes.

1. glutamine synthetase, putative, EC 6.3.1.2
   NH3 + ATP + Undecaprenyl-diphospho-N-acetylmuramoyl-(N-acetylglucosamine)-L-alanyl-D-glutamyl-L-lysyl-D-alanyl-D-alanine => Phosphate + H+ + ADP + Undecaprenyl-diphospho-N-acetylmuramoyl-(N-acetylglucosamine)-L-alanyl-D-glutaminyl-L-lysyl-D-alanyl-D-alanine  (cytosol)
   Genes: NC_019748_1_2174565_2173147

2. glutamine synthetase, putative, EC 6.3.1.2
   NH3 + ATP + Undecaprenyl-diphospho-N-acetylmuramoyl--N-acetylglucosamine-L-ala-D-glu-meso-2-6-diaminopimeloyl-D-ala-D-ala => Phosphate + H+ + ADP + Undecaprenyl-diphospho-N-acetylmuramoyl-(N-acetylglucosamine)-L-alanyl-D-glutaminyl-meso-2,6-diaminopimeloyl-D-alanyl-D-alanine  (cytosol)
   Genes: NC_019748_1_2174565_2173147

3. L-Glutamate:ammonia ligase (ADP-forming), EC 6.3.1.2
   NH3 + ATP + L-Glutamate => Phosphate + H+ + ADP + L-Glutamine  (cytosol)
   Genes: NC_019748_1_2174565_2173147

4. L-Glutamate:ferredoxin oxidoreductase (transaminating), EC 1.4.7.1
   2 H+ + 2-Oxoglutarate + L-Glutamine + 2 Reducedferredoxin => 2 L-Glutamate + 2 Oxidizedferredoxin  (cytosol)
   Genes: NC_019748_1_2537841_2542487 or NC_019748_1_2594417_2598886

Genes: NC_019748_1_2174565_2173147, NC_019748_1_2537841_2542487, NC_019748_1_2594417_2598886

Subsystem: ammonia assimilation cycle II